Transport, Outer Membrane in Achromobacter xylosoxidans
Subsystem of Achromobacter xylosoxidans GCA_001299055.1 (cristalzucsd/Achromobacter_xylosoxidans), a genome-scale metabolic model of Achromobacter xylosoxidans. It holds 30 reactions and 14 genes.
The model file names no subsystems; reactions are grouped by the subsystem or pathway that their identifiers have in BiGG, VMH, KEGG or MetaCyc, so a group may be only a fragment of its pathway.

1. Inosine transport via diffusion (extracellular to periplasm) (INStex)
   Inosine [extracellular] <-> Inosine [periplasm]
   Genes: G_CUJ16987__46__1

2. Coprogen transport via ton system (extracellular) (CPGNtonex)
   H+ [periplasm] + Coprogen [extracellular] -> H+ [cytoplasm] + Coprogen [periplasm]
   Genes: G_CUJ65210__46__1 and G_CUJ53530__46__1

3. Ferric-dicitrate transport via ton system (extracellular) (FE3DCITtonex)
   H+ [periplasm] + Fe(III)dicitrate [extracellular] -> H+ [cytoplasm] + Fe(III)dicitrate [periplasm]
   Genes: G_CUJ65210__46__1

4. Fe-enterobactin transport via ton system (extracellular) (FEENTERtonex)
   Fe-enterobactin [extracellular] + H+ [periplasm] -> H+ [cytoplasm] + Fe-enterobactin [periplasm]
   Genes: G_CUI47847__46__1 and G_CUJ65210__46__1 and G_CUJ53530__46__1

5. Fatty acid (dodecanoate) transport via facilitated irreversible diffusion (extracellular to periplasm) (DDCAtexi)
   Dodecanoate (n-C12:0) [extracellular] -> Dodecanoate (n-C12:0) [periplasm]
   Genes: G_CUJ46214__46__1

6. Tetradecanoate transport via facilitated irreversible diffusion (extracellular to periplasm) (TTDCAtexi)
   Tetradecanoate (n-C14:0) [extracellular] -> Tetradecanoate (n-C14:0) [periplasm]
   Genes: G_CUJ46214__46__1

7. Hexadecanoate transport via facilitated irreversible diffusion (extracellular to periplasm) (HDCAtexi)
   Hexadecanoate (n-C16:0) [extracellular] -> Hexadecanoate (n-C16:0) [periplasm]
   Genes: G_CUJ46214__46__1

8. Octadecanoate transport via facilitated irreversible diffusion (extracellular to periplasm) (OCDCAtexi)
   Octadecanoate (n-C18:0) [extracellular] -> Octadecanoate (n-C18:0) [periplasm]
   Genes: G_CUJ46214__46__1

9. Octadecenoate (n-C18:1) transport via facilitated irreversible diffusion (extracellular to periplasm) (OCDCEAtexi)
   Octadecenoate (n-C18:1) [extracellular] -> Octadecenoate (n-C18:1) [periplasm]
   Genes: G_CUJ46214__46__1

10. Tetradecenoate transport via facilitated irreversible diffusion (extracellular to periplasm) (TTDCEAtexi)
   Tetradecenoate (n-C14:1) [extracellular] -> Tetradecenoate (n-C14:1) [periplasm]
   Genes: G_CUJ46214__46__1

11. Hexadecenoate transport via facilitated irreversible diffusion (extracellular to periplasm) (HDCEAtexi)
   Hexadecenoate (n-C16:1) [extracellular] -> Hexadecenoate (n-C16:1) [periplasm]
   Genes: G_CUJ46214__46__1

12. Ferric 2,3-dihydroxybenzoylserine transport via ton system (extracellular) (FE3DHBZStonex)
   H+ [periplasm] + Ferric 2,3-dihydroxybenzoylserine [extracellular] -> H+ [cytoplasm] + Ferric 2,3-dihydroxybenzoylserine [periplasm]
   Genes: (G_CUI68860__46__1 and G_CUJ53530__46__1) or (G_CUJ53530__46__1 and G_CUJ31734__46__1)

13. Chloramphenicol transport via TolC system (CMtpp)
   H+ [periplasm] + Chloramphenicol [periplasm] -> H+ [cytoplasm] + Chloramphenicol [extracellular]
   Genes: G_CUJ22841__46__1 and G_CUJ30275__46__1 and G_CUJ22856__46__1

14. Fusidic acid transport via TolC system (FUSAtpp)
   Fusidic acid [periplasm] + H+ [periplasm] -> H+ [cytoplasm] + Fusidic acid [extracellular]
   Genes: G_CUJ22841__46__1 and G_CUJ30275__46__1 and G_CUJ22856__46__1

15. Minocycline transport via TolC system (MINCYCtpp)
   H+ [periplasm] + Minocycline [periplasm] -> H+ [cytoplasm] + Minocycline [extracellular]
   Genes: G_CUJ22841__46__1 and G_CUJ30275__46__1 and G_CUJ22856__46__1

16. Doxorubicin transport via TolC system (DOXRBCNtpp)
   H+ [periplasm] + Doxorubicin [periplasm] -> H+ [cytoplasm] + Doxorubicin [extracellular]
   Genes: G_CUJ22841__46__1 and G_CUJ30275__46__1 and G_CUJ22856__46__1

17. Tetracycline transport via TolC system (TTRCYCtpp)
   H+ [periplasm] + Tetracycline [periplasm] -> H+ [cytoplasm] + Tetracycline [extracellular]
   Genes: G_CUJ22841__46__1 and G_CUJ30275__46__1 and G_CUJ22856__46__1

18. Cob(1)alamin transport via ton system (extermal) (CBL1tonex)
   H+ [periplasm] + Cob(I)alamin [extracellular] -> H+ [cytoplasm] + Cob(I)alamin [periplasm]
   Genes: G_CUJ65210__46__1 and G_CUJ53530__46__1

19. Cobinamide transport via ton system (extermal) (CBItonex)
   H+ [periplasm] + Cobinamide [extracellular] -> H+ [cytoplasm] + Cobinamide [periplasm]
   Genes: G_CUJ65210__46__1 and G_CUJ53530__46__1

20. 1-O-methyl-Beta-D-glucuronate via diffusion (extracellular) (METGLCURtex)
   1-O-methyl-Beta-D-glucuronate [extracellular] <-> 1-O-methyl-Beta-D-glucuronate [periplasm]

21. Adenosylcobalimin transport via ton system (extermal) (ADOCBLtonex)
   Adenosylcobalamin [extracellular] + H+ [periplasm] -> H+ [cytoplasm] + Adenosylcobalamin [periplasm]
   Genes: G_CUJ65210__46__1 and G_CUJ53530__46__1

22. Glucose transport via diffusion (extracellular to periplasm) (GLCtex_copy2)
   D-Glucose [extracellular] <-> D-Glucose [periplasm]

23. Copper transport out via proton antiport (CUt3)
   H+ [extracellular] + Cu+ [cytoplasm] -> H+ [cytoplasm] + Cu+ [extracellular]
   Genes: G_CUJ56209__46__1 and G_CUJ70118__46__1 and G_CUJ50313__46__1

24. Ferroxamine transport via ton system (extracellular) (FEOXAMtonex)
   H+ [periplasm] + Generic ferrioxamine-Fe-III [extracellular] -> H+ [cytoplasm] + Generic ferrioxamine-Fe-III [periplasm]
   Genes: G_CUI65751__46__1 and G_CUJ65210__46__1

25. Fe(III)hydroxamine transport via ton system (extracellular) (FE3HOXtonex)
   H+ [periplasm] + Fe(III)hydroxamate [extracellular] -> H+ [cytoplasm] + Fe(III)hydroxamate [periplasm]
   Genes: G_CUI65751__46__1 and G_CUJ65210__46__1 and G_CUJ53530__46__1

26. Ferrichrome transport via ton system (extracellular) (FECRMtonex)
   H+ [periplasm] + Ferrichrome [extracellular] -> H+ [cytoplasm] + Ferrichrome [periplasm]
   Genes: G_CUJ53530__46__1 and G_CUJ65210__46__1 and G_CUI65751__46__1

27. Rifampin transport via diffusion (extracellular to periplasm) (RFAMPtex)
   Rifampin [extracellular] <-> Rifampin [periplasm]
   Genes: none (spontaneous)

28. Rifampin transport via TolC system (RFAMPtpp)
   H+ [periplasm] + Rifampin [periplasm] -> H+ [cytoplasm] + Rifampin [extracellular]
   Genes: G_CUJ22841__46__1 and G_CUJ30275__46__1 and G_CUJ22856__46__1

29. Novobiocin transport via TolC system (NOVBCNtpp)
   Novobiocin [periplasm] + H+ [periplasm] -> Novobiocin [extracellular] + H+ [cytoplasm]
   Genes: G_CUJ22841__46__1 and G_CUJ30275__46__1 and G_CUJ22856__46__1

30. Novobiocin transport via diffusion (extracellular to periplasm) (NOVBCNtex)
   Novobiocin [extracellular] <-> Novobiocin [periplasm]
   Genes: none (spontaneous)